De Novo Triacylglycerol Biosynthesis TG(22:0/a-13:0/i-21:0) (SMP0036360, PW037262)

Organism: Homo sapiens
Category: Metabolic

Description
A triglyceride (TG, triacylglycerol, TAG, or triacylglyceride) is an ester derived from glycerol and three fatty acids. Triglycerides are the main constituents of body fat in humans and other animals, as well as vegetable fat. They are also present in the blood to enable the bidirectional transference of adipose fat and blood glucose from the liver, and are a major component of human skin oils. (Wikipedia) De novo biosynthesis of triglycerides is also known as the phosphatidic acid pathway, and it is mainly associated with the liver and adipose tissue. All membrane-localized enzymes are coloured dark green in the image. First, dihydroxyacetone phosphate (or glycerone phosphate) from glycolysis is used by the cytosolic enzyme glycerol-3-phosphate dehydrogenase [NAD(+)] to synthesize sn-glycerol 3-phosphate. Second, the mitochondrial outer membrane enzyme glycerol-3-phosphate acyltransferase esterifies an acyl-group to the sn-1 position of sn-glycerol 3-phosphate to form 1-acyl-sn-glycerol 3-phosphate (lysophosphatidic acid or LPA). The next three steps are localized to the endoplasmic reticulum membrane. The enzyme 1-acyl-sn-glycerol-3-phosphate acyltransferase converts LPA into phosphatidic acid (1,2-diacyl-sn-glycerol 3-phosphate) by esterifying an acyl-group to the sn-2 position of the glycerol backbone. Next, magnesium-dependent phosphatidate phosphatase catalyzes the conversion of phosphatidic acid into diacylglycerol. Last, the enzyme diacylglycerol O-acyltransferase synthesizes triacylglycerol from diacylglycerol and a fatty acyl-CoA.

Reactions and transport
1. NADH + Dihydroxyacetone phosphate + Hydrogen Ion => NAD + Glycerol 3-phosphate; catalyst: Glycerol-3-phosphate dehydrogenase [NAD(+)], cytoplasmic (GPD1)
2. Docosanoyl-CoA + Glycerol 3-phosphate => Coenzyme A + LPA(22:0/0:0); catalyst: Glycerol-3-phosphate acyltransferase 1, mitochondrial (GPAM)
3. Anteisotridecanoyl-CoA + LPA(22:0/0:0) => Coenzyme A + PA(22:0/a-13:0); catalyst: 1-acyl-sn-glycerol-3-phosphate acyltransferase alpha (AGPAT1)
4. PA(22:0/a-13:0) + Water => Phosphate + DG(22:0/a-13:0/0:0); catalyst: Phosphatidate phosphatase LPIN1 (LPIN1)
5. Isoheneicosanoyl-CoA + DG(22:0/a-13:0/0:0) => Coenzyme A + TG(22:0/a-13:0/i-21:0); catalyst: Diacylglycerol O-acyltransferase 1 (DGAT1)

Linked pathways
Glycolysis via Dihydroxyacetone phosphate

Proteins
Glycerol-3-phosphate acyltransferase 1, mitochondrial (GPAM, Q9HCL2); Glycerol-3-phosphate dehydrogenase [NAD(+)], cytoplasmic (GPD1, P21695); 1-acyl-sn-glycerol-3-phosphate acyltransferase alpha (AGPAT1, Q99943); Diacylglycerol O-acyltransferase 1 (DGAT1, O75907); Phosphatidate phosphatase LPIN1 (LPIN1, Q14693)

Metabolites
Anteisotridecanoyl-CoA; Coenzyme A; DG(22:0/a-13:0/0:0); Dihydroxyacetone phosphate; Docosanoyl-CoA; Glycerol 3-phosphate; Hydrogen Ion; Isoheneicosanoyl-CoA; LPA(22:0/0:0); NAD; NADH; PA(22:0/a-13:0); Phosphate; TG(22:0/a-13:0/i-21:0); Water

References
PMID 18238778, PMID 21873652, PMID 16214399, PMID 8944226, PMID 24549054, PMID 7772607, PMID 14702039, PMID 17974005